p-cymene degradation to p-cumate in an organism or community that the file does not name
Subsystem of filtered-Reactions.tbl (DriesClose/Validation-PaRMMoSaHN), a genome-scale metabolic model of an organism or community that the file does not name. It holds 5 reactions and 5 genes.

reaction | equation | compartment | EC | gene rule | PMID
rxn01032_c0: Benzaldehyde:NAD+ oxidoreductase | H2O + NAD + Benzaldehyde ⇌ 2 H+ + NADH + Benzoate | cytosol | 1.2.1.29 | HFBJIN_04055 or HFBJIN_11770 or HFBJIN_13430 or HFBJIN_25270 | -
rxn01918_c0: Gentisate aldehyde:NAD+ oxidoreductase | H2O + NAD + Gentisate aldehyde ⇌ 2 H+ + NADH + Gentisate | cytosol | 1.2.1.29 | HFBJIN_04055 or HFBJIN_11770 or HFBJIN_13430 or HFBJIN_25270 | -
rxn01943_c0: 4-Hydroxyphenylacetaldehyde:NAD+ oxidoreductase | H2O + NAD + 4-Hydroxyphenylacetaldehyde ⇌ 2 H+ + NADH + 4-Hydroxyphenylacetate | cytosol | 1.2.1.29 | HFBJIN_04055 or HFBJIN_11770 or HFBJIN_13430 or HFBJIN_25270 | -
rxn02364_c0: 3,4-Dihydroxyphenylacetaldehyde:NAD+ oxidoreductase | H2O + NAD + Protocatechuatealdehyde ⇌ 2 H+ + NADH + Homoprotocatechuate | cytosol | 1.2.1.29 | HFBJIN_04055 or HFBJIN_10130 or HFBJIN_11770 or HFBJIN_13430 or HFBJIN_25270 | -
rxn03550_c0: p-cumic aldehyde:NAD+ oxidoreductase | H2O + NAD + Cuminaldehyde ⇌ 2 H+ + NADH + p-Cumate | cytosol | 1.2.1.29 | HFBJIN_04055 or HFBJIN_11770 or HFBJIN_13430 or HFBJIN_25270 | -

Genes: HFBJIN_04055, HFBJIN_11770, HFBJIN_13430, HFBJIN_25270, HFBJIN_10130